eciML1515_batch (ecModels, model): Reactions with no subsystem (part 9 of 16)
Organism: Escherichia coli str. K-12 substr. MG1655
3793 reactions and 1259 genes.

- pmet_KG6PDC + 4.3403e-06 prot_P37678 -> L-Xylulose 5-phosphate + CO2 in the cytosol. 3-keto-L-gulonate 6-phosphate decarboxylase (No2), encoded by sgbH.
- Phosphoenolpyruvate [cytosol] + D-Sorbitol [periplasm] + 1.2995e-06 prot_P08839 [cytosol] + 1.2995e-06 prot_P0AA04 [cytosol] + 1.2995e-06 prot_P05706 [cytosol] + 1.2995e-06 prot_P56579 [cytosol] + 1.2995e-06 prot_P56580 [cytosol] -> D-Sorbitol 6-phosphate [cytosol] + Pyruvate [cytosol]. D-sorbitol transport via PEP:Pyr PTS (periplasm) (No1), encoded by ptsI and srlB and srlE and srlA and ptsH.
- Phosphoenolpyruvate [cytosol] + Galactitol [periplasm] + 1.2995e-06 prot_P08839 [cytosol] + 1.2995e-06 prot_P0AA04 [cytosol] + 1.2995e-06 prot_P37188 [cytosol] + 1.2995e-06 prot_P69828 [cytosol] + 1.2995e-06 prot_P69831 [cytosol] -> Galactitol 1-phosphate [cytosol] + Pyruvate [cytosol]. Galactitol transport via PEP:Pyr PTS (periplasm) (No1), encoded by gatC and ptsH and gatA and gatB and ptsI.
- NAD+ + Galactitol 1-phosphate + 9.6451e-07 prot_P0A9S3 -> H+ + D-Tagatose 6-phosphate + NADH in the cytosol. Galactitol-1-phosphate dehydrogenase (No1), encoded by gatD.
- D-Tagatose 6-phosphate + ATP + 4.4803e-06 prot_P0A796 -> H+ + ADP + D-Tagatose 1,6-biphosphate in the cytosol. Phosphofructokinase (No1), encoded by pfkA.
- H+ + D-Tagatose 6-phosphate + NADH + 3.8052e-07 prot_P0A9S3 -> NAD+ + Galactitol 1-phosphate in the cytosol. Galactitol-1-phosphate dehydrogenase (reversible) (No1), encoded by gatD.
- D-Mannose [periplasm] + Phosphoenolpyruvate [cytosol] + 1.2995e-06 prot_P08839 [cytosol] + 1.2995e-06 prot_P0AA04 [cytosol] + 1.2995e-06 prot_P69797 [cytosol] + 1.2995e-06 prot_P69801 [cytosol] + 1.2995e-06 prot_P69805 [cytosol] -> D-Mannose 6-phosphate [cytosol] + Pyruvate [cytosol]. D-mannose transport via PEP:Pyr PTS (periplasm) (No1), encoded by manZ and manY and manX and ptsI and ptsH.
- Phosphoenolpyruvate [cytosol] + D-Fructose [periplasm] + 1.2995e-06 prot_P08839 [cytosol] + 1.2995e-06 prot_P0AA04 [cytosol] + 1.2995e-06 prot_P69797 [cytosol] + 1.2995e-06 prot_P69801 [cytosol] + 1.2995e-06 prot_P69805 [cytosol] -> D-Fructose 6-phosphate [cytosol] + Pyruvate [cytosol]. Fructose transport via PEP:Pyr PTS (f6p generating) (periplasm) (No1), encoded by manY and manX and ptsI and manZ and ptsH.
- Phosphoenolpyruvate [cytosol] + D-Glucosamine [periplasm] + 1.2995e-06 prot_P08839 [cytosol] + 1.2995e-06 prot_P0AA04 [cytosol] + 1.2995e-06 prot_P69797 [cytosol] + 1.2995e-06 prot_P69801 [cytosol] + 1.2995e-06 prot_P69805 [cytosol] -> D-Glucosamine 6-phosphate [cytosol] + Pyruvate [cytosol]. D-glucosamine transport via PEP:Pyr PTS (periplasm) (No1), encoded by ptsH and ptsI and manZ and manX and manY.
- Phosphoenolpyruvate [cytosol] + 2 Deoxy D glucose [periplasm] + 1.2995e-06 prot_P08839 [cytosol] + 1.2995e-06 prot_P0AA04 [cytosol] + 1.2995e-06 prot_P69797 [cytosol] + 1.2995e-06 prot_P69801 [cytosol] + 1.2995e-06 prot_P69805 [cytosol] -> 2 Deoxy D glucose 6 phosphate [cytosol] + Pyruvate [cytosol]. 2-Deoxy-D-glucose transport via PEP:Pyr PTS (periplasm) (No1), encoded by ptsH and manX and manZ and ptsI and manY.
- 2 Deoxy D glucose 6 phosphate + H2O -> pmet_2DOXG6PP in the cytosol. 2 deoxyglucose 6 phosphatase (arm), encoded by yigL or hxpB or hxpA or cof.
- 1.445e-05 prot_P27848 + pmet_2DOXG6PP -> Phosphate + 2 Deoxy D glucose in the cytosol. 2 deoxyglucose 6 phosphatase (No1), encoded by yigL.
- 1.445e-05 prot_P77247 + pmet_2DOXG6PP -> Phosphate + 2 Deoxy D glucose in the cytosol. 2 deoxyglucose 6 phosphatase (No2), encoded by hxpB.
- 1.445e-05 prot_P77625 + pmet_2DOXG6PP -> Phosphate + 2 Deoxy D glucose in the cytosol. 2 deoxyglucose 6 phosphatase (No3), encoded by hxpA.
- 1.8618e-07 prot_P46891 + pmet_2DOXG6PP -> Phosphate + 2 Deoxy D glucose in the cytosol. 2 deoxyglucose 6 phosphatase (No4), encoded by cof.
- N,N'-diacetylchitobiose [periplasm] + Phosphoenolpyruvate [cytosol] + 1.2995e-06 prot_P08839 [cytosol] + 1.2995e-06 prot_P0AA04 [cytosol] + 1.2995e-06 prot_P17334 [cytosol] + 1.2995e-06 prot_P69791 [cytosol] + 1.2995e-06 prot_P69795 [cytosol] -> Diacetylchitobiose-6-phosphate [cytosol] + Pyruvate [cytosol]. Chitobiose transport via PEP:Pyr PTS (periplasm) (No1), encoded by chbB and chbC and chbA and ptsH and ptsI.
- Diacetylchitobiose-6-phosphate + H2O + 9.4162e-06 prot_P37794 -> Acetate + N-monoacetylchitobiose 6'-phosphate in the cytosol. Chito-oligosaccharide mono-deacetylase (No1), encoded by chbG.
- N-monoacetylchitobiose 6'-phosphate + H2O + 1.3808e-06 prot_P17411 -> N-Acetyl-D-glucosamine 6-phosphate + D-Glucosamine in the cytosol. Monoacetylchitobiose-6-phosphate hydrolase (No1), encoded by chbF.
- Phosphoenolpyruvate + H+ + UDP + 8.6697e-08 prot_P21599 -> UTP + Pyruvate in the cytosol. Pyruvate kinase(2) (No1), encoded by pykA.
- UTP + H2O -> pmet_NTPP8 in the cytosol. Nucleoside triphosphate pyrophosphorylase (utp) (arm), encoded by mazG or yhdE.
- 0.0046296 prot_P0AEY3 + pmet_NTPP8 -> H+ + UMP + Diphosphate in the cytosol. Nucleoside triphosphate pyrophosphorylase (utp) (No1), encoded by mazG.
- 0.0046296 prot_P25536 + pmet_NTPP8 -> H+ + UMP + Diphosphate in the cytosol. Nucleoside triphosphate pyrophosphorylase (utp) (No2), encoded by yhdE.
- ADP + UTP -> pmet_NDPK2_REV in the cytosol. Nucleoside-diphosphate kinase (ATP:UDP) (reversible) (arm), encoded by adk or ndk.
- 3.5476e-07 prot_P69441 + pmet_NDPK2_REV -> ATP + UDP in the cytosol. Nucleoside-diphosphate kinase (ATP:UDP) (reversible) (No1), encoded by adk.
- 1.0522e-06 prot_P0A763 + pmet_NDPK2_REV -> ATP + UDP in the cytosol. Nucleoside-diphosphate kinase (ATP:UDP) (reversible) (No2), encoded by ndk.
- Phosphoenolpyruvate + H+ + GDP + 8.6697e-08 prot_P21599 -> GTP + Pyruvate in the cytosol. Pyruvate kinase(3) (No1), encoded by pykA.
- Phosphoenolpyruvate + H2O + 1.7956e-05 prot_P0A6P9 -> D-Glycerate 2-phosphate in the cytosol. Enolase (reversible) (No1), encoded by eno.
- pmet_TRSARr + 1.1431e-06 prot_P0ABQ2 -> NAD+ + (R)-Glycerate in the cytosol. Tartronate semialdehyde reductase (No2), encoded by garR.
- pmet_DMSOR1 + 5.9102e-07 prot_P18775 + 5.9102e-07 prot_P18776 + 5.9102e-07 prot_P18777 -> H2O + Dimethyl sulfide + Menaquinone 8 in the cytosol. Dimethyl sulfoxide reductase (Menaquinol 8) (No2), encoded by dmsB and dmsC and dmsA.
- 2.4802e-06 prot_P0A9M5 + pmet_GUAPRT -> Diphosphate + GMP in the cytosol. Guanine phosphoribosyltransferase (No2), encoded by gpt.
- 2.648e-06 prot_P0ABP8 + pmet_PUNP4 -> 2-Deoxy-D-ribose 1-phosphate + Guanine in the cytosol. Purine-nucleoside phosphorylase (Deoxyguanosine) (No2), encoded by deoD.
- 1.7581e-06 prot_P0ABP8 + pmet_PUNP4_REV -> Phosphate + Deoxyguanosine in the cytosol. Purine-nucleoside phosphorylase (Deoxyguanosine) (reversible) (No2), encoded by deoD.
- 2.648e-06 prot_P45563 + pmet_PUNP6 -> 2-Deoxy-D-ribose 1-phosphate + Hypoxanthine in the cytosol. Purine-nucleoside phosphorylase (Deoxyinosine) (No2), encoded by xapA.
- 2.1872e-06 prot_P45563 + pmet_PUNP6_REV -> Phosphate + Deoxyinosine in the cytosol. Purine-nucleoside phosphorylase (Deoxyinosine) (reversible) (No2), encoded by xapA.
- Adenosine + H2O + 0.00024155 prot_P22564 -> D-Ribose + Adenine in the cytosol. Adenosine hydrolase (No1), encoded by rihC.
- H+ + Adenosine + H2O + 2.4155e-05 prot_P22333 -> Ammonium + Inosine in the cytosol. Adenosine deaminase (No1), encoded by add.
- ATP + Adenosine + 8.547e-07 prot_P69441 -> H+ + ADP + AMP in the cytosol. Adenosine kinase (No1), encoded by adk.
- L-Citrulline + H+ + Phosphate -> pmet_OCBT_REV in the cytosol. Ornithine carbamoyltransferase (reversible) (arm), encoded by argI or argF.
- 3.0864e-06 prot_P04391 + pmet_OCBT_REV -> Carbamoyl phosphate + Ornithine in the cytosol. Ornithine carbamoyltransferase (reversible) (No1), encoded by argI.
- H+ + Ornithine -> pmet_ORNDC in the cytosol. Ornithine Decarboxylase (arm), encoded by speC or speF.
- pmet_ORNDC + 8.1699e-05 prot_P21169 -> Putrescine + CO2 in the cytosol. Ornithine Decarboxylase (No1), encoded by speC.
- pmet_ORNDC + 8.1699e-05 prot_P24169 -> Putrescine + CO2 in the cytosol. Ornithine Decarboxylase (No2), encoded by speF.
- 3.0864e-06 prot_P06960 + pmet_OCBT_REV -> Carbamoyl phosphate + Ornithine in the cytosol. Ornithine carbamoyltransferase (reversible) (No2), encoded by argF.
- pmet_OCBT + 8.1699e-08 prot_P06960 -> L-Citrulline + H+ + Phosphate in the cytosol. Ornithine carbamoyltransferase (No2), encoded by argF.
- 3.8134e-05 prot_P18335 + pmet_ACOTA_REV -> 2-Oxoglutarate + N2-Acetyl-L-ornithine in the cytosol. Acetylornithine transaminase (reversible) (No2), encoded by argD.
- 5.8603e-06 prot_P22256 + pmet_ACOTA_REV -> 2-Oxoglutarate + N2-Acetyl-L-ornithine in the cytosol. Acetylornithine transaminase (reversible) (No3), encoded by gabT.
- 5.8603e-06 prot_P50457 + pmet_ACOTA_REV -> 2-Oxoglutarate + N2-Acetyl-L-ornithine in the cytosol. Acetylornithine transaminase (reversible) (No4), encoded by puuE.
- 0.00017921 prot_P18335 + pmet_ACOTA -> N-Acetyl-L-glutamate 5-semialdehyde + L-Glutamate in the cytosol. Acetylornithine transaminase (No2), encoded by argD.
- 5.8603e-06 prot_P22256 + pmet_ACOTA -> N-Acetyl-L-glutamate 5-semialdehyde + L-Glutamate in the cytosol. Acetylornithine transaminase (No3), encoded by gabT.
- 5.8603e-06 prot_P50457 + pmet_ACOTA -> N-Acetyl-L-glutamate 5-semialdehyde + L-Glutamate in the cytosol. Acetylornithine transaminase (No4), encoded by puuE.
- L-Histidinol phosphate + H2O + 1.298e-07 prot_P06987 -> Phosphate + L-Histidinol in the cytosol. Histidinol-phosphatase (No1), encoded by hisB.
- 2 NAD+ + H2O + L-Histidinol + 0.00019157 prot_P06988 -> 3 H+ + L-Histidine + 2 NADH in the cytosol. Histidinol dehydrogenase (No1), encoded by hisD.
- 2.3148e-06 prot_P00509 + pmet_PHETA1 -> Phenylpyruvate + L-Glutamate in the cytosol. Phenylalanine transaminase (No2), encoded by aspC.
- 9.5785e-05 prot_P0AB80 + pmet_PHETA1 -> Phenylpyruvate + L-Glutamate in the cytosol. Phenylalanine transaminase (No3), encoded by ilvE.
- pmet_GLUDy + 7.9517e-07 prot_P09831 + 7.9517e-07 prot_P09832 -> 2-Oxoglutarate + H+ + Ammonium + NADPH in the cytosol. Glutamate dehydrogenase (NADP) (No2), encoded by gltD and gltB.
- Gamma-glutamyl-gamma aminobutyric acid + 2 H+ + NADPH + 5.6253e-06 prot_P23883 -> NADP + H2O + Gamma-glutamyl-gamma-butyraldehyde in the cytosol. Gamma-glutamyl-gamma aminobutyric acid dehydrogenase (reversible) (No1), encoded by puuC.
- N2-Succinyl-L-glutamate 5-semialdehyde + NAD+ + H2O + 1.6437e-06 prot_P76217 -> 2 H+ + N2-Succinyl-L-glutamate + NADH in the cytosol. Succinylglutamic semialdehyde dehydrogenase (No1), encoded by astD.
- H2O + N2-Succinyl-L-glutamate + 2.3148e-08 prot_P76215 -> L-Glutamate + Succinate in the cytosol. Succinylglutamate desuccinylase (No1), encoded by astE.
- 5.8603e-06 prot_P50457 + pmet_SDPTA -> L-Glutamate + N-Succinyl-2-L-amino-6-oxoheptanedioate in the cytosol. Succinyldiaminopimelate transaminase (No2), encoded by puuE.
- pmet_SDPTA + 5.9102e-05 prot_P77581 -> L-Glutamate + N-Succinyl-2-L-amino-6-oxoheptanedioate in the cytosol. Succinyldiaminopimelate transaminase (No3), encoded by astC.
- 5.8603e-06 prot_P22256 + pmet_SDPTA -> L-Glutamate + N-Succinyl-2-L-amino-6-oxoheptanedioate in the cytosol. Succinyldiaminopimelate transaminase (No4), encoded by gabT.
- 0.00015873 prot_P23721 + pmet_SDPTA -> L-Glutamate + N-Succinyl-2-L-amino-6-oxoheptanedioate in the cytosol. Succinyldiaminopimelate transaminase (No5), encoded by serC.
- 9.0777e-05 prot_P77434 + pmet_ALATA_L_REV -> 2-Oxoglutarate + L-Alanine in the cytosol. L-alanine transaminase (reversible) (No2), encoded by alaC.
- pmet_CYSDS + 6.3131e-06 prot_P0A853 -> Ammonium + Hydrogen sulfide + Pyruvate in the cytosol. Cysteine Desulfhydrase (No2), encoded by tnaA.
- pmet_CYSS + 1.1574e-05 prot_P0ABK5 -> Acetate + H+ + L-Cysteine in the cytosol. Cysteine synthase (No2), encoded by cysK.
- O-Acetyl-L-serine + Coenzyme A + 1.38889e-06 prot_P0A9D4 -> L-Serine + Acetyl-CoA in the cytosol. Serine O-acetyltransferase (reversible) (No1), encoded by cysE.
- L-Serine -> pmet_SERD_L in the cytosol. L-serine deaminase (arm), encoded by tdcG or sdaA or sdaB or tnaA or tdcB.
- pmet_SERD_L + 5.1062e-07 prot_P42630 -> Ammonium + Pyruvate in the cytosol. L-serine deaminase (No1), encoded by tdcG.
- pmet_SERD_L + 5.1062e-07 prot_P16095 -> Ammonium + Pyruvate in the cytosol. L-serine deaminase (No2), encoded by sdaA.
- pmet_SERD_L + 5.1062e-07 prot_P30744 -> Ammonium + Pyruvate in the cytosol. L-serine deaminase (No3), encoded by sdaB.
- 6.3131e-06 prot_P0A853 + pmet_SERD_L -> Ammonium + Pyruvate in the cytosol. L-serine deaminase (No4), encoded by tnaA.
- pmet_SERD_L + 5.1062e-07 prot_P0AGF6 -> Ammonium + Pyruvate in the cytosol. L-serine deaminase (No5), encoded by tdcB.
- L-Serine + C'-(3-Indolyl)-glycerol 3-phosphate + 1.9841e-05 prot_P0A877 + 1.9841e-05 prot_P0A879 -> Glyceraldehyde 3-phosphate + L-Tryptophan + H2O in the cytosol. Tryptophan synthase (indoleglycerol phosphate) (No1), encoded by trpA and trpB.
- H+ + L-Serine + ATP + 7.5075e-07 prot_P11454 -> Diphosphate + L-seryl-AMP in the cytosol. (L-seryl)adenylate synthase (No1), encoded by entF.
- 3 (2,3-Dihydroxybenzoyl)adenylate + 3 L-seryl-AMP + 0.00020886 prot_P19925 -> 9 H+ + 6 AMP + Enterochelin in the cytosol. Enterochelin synthase (No1), encoded by entD.
- Diphosphate + L-seryl-AMP + 8.9606e-05 prot_P11454 -> H+ + L-Serine + ATP in the cytosol. (L-seryl)adenylate synthase (reversible) (No1), encoded by entF.
- L-Serine + NADP + 6.6138e-05 prot_P39831 -> H+ + 2-Aminomalonate semialdehyde + NADPH in the cytosol. L-serine dehydrogenase (No1), encoded by ydfG.
- H+ + 2-Aminomalonate semialdehyde + NADPH + 2.4155e-06 prot_P39831 -> L-Serine + NADP in the cytosol. L-serine dehydrogenase (reversible) (No1), encoded by ydfG.
- H+ + 2-Aminomalonate semialdehyde + NADPH + 2.4155e-06 prot_P39831 -> NADP + D-Serine in the cytosol. D-serine dehydrogenase (reversible) (No1), encoded by ydfG.
- D-Serine + 1.7693e-05 prot_P00926 -> Ammonium + Pyruvate in the cytosol. D-serine deaminase (No1), encoded by dsdA.
- NADP + D-Serine + 7.9365e-05 prot_P39831 -> H+ + 2-Aminomalonate semialdehyde + NADPH in the cytosol. D-serine dehydrogenase (No1), encoded by ydfG.
- O-Phospho-L-serine + H2O + 0.0018519 prot_P0AGB0 -> L-Serine + Phosphate in the cytosol. Phosphoserine phosphatase (L-serine) (No1), encoded by serB.
- N-Succinyl-LL-2,6-diaminoheptanedioate + H2O + 2.4366e-06 prot_P0AED7 -> LL-2,6-Diaminoheptanedioate + Succinate in the cytosol. Succinyl-diaminopimelate desuccinylase (No1), encoded by dapE.
- LL-2,6-Diaminoheptanedioate + 2.1701e-06 prot_P0A6K1 -> Meso-2,6-Diaminoheptanedioate in the cytosol. Diaminopimelate epimerase (No1), encoded by dapF.
- H+ + Meso-2,6-Diaminoheptanedioate + 1.7749e-05 prot_P00861 -> L-Lysine + CO2 in the cytosol. Diaminopimelate decarboxylase (No1), encoded by lysA.
- Meso-2,6-Diaminoheptanedioate + 3.3069e-06 prot_P0A6K1 -> LL-2,6-Diaminoheptanedioate in the cytosol. Diaminopimelate epimerase (reversible) (No1), encoded by dapF.
- 5.8603e-06 prot_P50457 + pmet_SDPTA_REV -> 2-Oxoglutarate + N-Succinyl-LL-2,6-diaminoheptanedioate in the cytosol. Succinyldiaminopimelate transaminase (reversible) (No2), encoded by puuE.
- 5.9102e-05 prot_P77581 + pmet_SDPTA_REV -> 2-Oxoglutarate + N-Succinyl-LL-2,6-diaminoheptanedioate in the cytosol. Succinyldiaminopimelate transaminase (reversible) (No3), encoded by astC.
- 5.8603e-06 prot_P22256 + pmet_SDPTA_REV -> 2-Oxoglutarate + N-Succinyl-LL-2,6-diaminoheptanedioate in the cytosol. Succinyldiaminopimelate transaminase (reversible) (No4), encoded by gabT.
- 0.00011156 prot_P23721 + pmet_SDPTA_REV -> 2-Oxoglutarate + N-Succinyl-LL-2,6-diaminoheptanedioate in the cytosol. Succinyldiaminopimelate transaminase (reversible) (No5), encoded by serC.
- pmet_PYK + 8.6697e-08 prot_P0AD61 -> ATP + Pyruvate in the cytosol. Pyruvate kinase (No2), encoded by pykF.
- pmet_ALATA_L2 + 4.3403e-07 prot_P0A825 -> Pyridoxamine 5'-phosphate + Pyruvate in the cytosol. Alanine transaminase (No2), encoded by glyA.
- 7.8247e-05 prot_P75823 + pmet_ALATA_D2 -> Pyridoxamine 5'-phosphate + Pyruvate in the cytosol. D-alanine transaminase (No2), encoded by ltaE.
- UDP-N-acetylmuramate + ATP + L-alanine-D-glutamate-meso-2,6-diaminoheptanedioate + 5.7511e-05 prot_P37773 -> H+ + ADP + Phosphate + UDP-N-acetylmuramoyl-L-alanyl-D-gamma-glutamyl-meso-2,6-diaminopimelate in the cytosol. UDP-N-acetylmuramate:L-alanyl-gamma-D-glutamyl-meso-diaminopimelate ligase (No1), encoded by mpl.
- UDP-N-acetyl-D-glucosamine + 3.9124e-05 prot_P27828 -> UDP-N-acetyl-D-mannosamine in the cytosol. UDP-N-acetylglucosamine 2-epimerase (No1), encoded by wecB.
- 2 NAD+ + UDP-N-acetyl-D-mannosamine + H2O + 0.0013889 prot_P27829 -> 3 H+ + UDP-N-acetyl-D-mannosaminouronate + 2 NADH in the cytosol. UDP-N-acetyl-D-mannosamine oxidoreductase (No1), encoded by wecC.
- UDP-N-acetyl-D-mannosamine + 3.9124e-05 prot_P27828 -> UDP-N-acetyl-D-glucosamine in the cytosol. UDP-N-acetylglucosamine 2-epimerase (reversible) (No1), encoded by wecB.
- UDP-N-acetyl-D-glucosamine + (R)-3-Hydroxytetradecanoyl-[acyl-carrier protein] + 2.6455e-05 prot_P0A6A8 + 2.6455e-05 prot_P0A722 -> UDP-3-O-(3-hydroxytetradecanoyl)-N-acetylglucosamine + Acyl carrier protein in the cytosol. UDP-N-acetylglucosamine acyltransferase (No1), encoded by acpP and lpxA.
- UDP-3-O-(3-hydroxytetradecanoyl)-N-acetylglucosamine + H2O + 8.4175e-05 prot_P0A725 -> Acetate + UDP-3-O-(3-hydroxytetradecanoyl)-D-glucosamine in the cytosol. UDP-3-O-acetylglucosamine deacetylase (No1), encoded by lpxC.
- UDP-N-acetyl-D-glucosamine + 3.9683e-06 prot_P69432 + 3.9683e-06 prot_P75905 -> Poly-?-1,6-N-acetyl-D-glucosamine + UDP in the cytosol. Poly-?-1,6-N-acetyl-D-glucosamine synthase (reversible) (No1), encoded by pgaD and pgaC.
- Poly-?-1,6-N-acetyl-D-glucosamine + UDP + 3.9683e-06 prot_P69432 + 3.9683e-06 prot_P75905 -> UDP-N-acetyl-D-glucosamine in the cytosol. Poly-?-1,6-N-acetyl-D-glucosamine synthase (No1), encoded by pgaD and pgaC.
- pmet_PFL + 2.1701e-05 prot_P0A9N4 + 2.1701e-05 prot_P42632 -> Acetyl-CoA + Formate in the cytosol. Pyruvate formate lyase (No2), encoded by pflA and tdcE.
- pmet_PFL + 2.1701e-05 prot_P32674 + 2.1701e-05 prot_P32675 -> Acetyl-CoA + Formate in the cytosol. Pyruvate formate lyase (No3), encoded by pflD and pflC.
- pmet_PFL + 2.1701e-05 prot_P09373 + 2.1701e-05 prot_P0A9N4 + 2.1701e-05 prot_P68066 -> Acetyl-CoA + Formate in the cytosol. Pyruvate formate lyase (No4), encoded by pflA and pflB and grcA.
- 2 H+ + 5,10-Methylenetetrahydrofolate + NADH + 5.0505e-06 prot_P0AEZ1 -> 5-Methyltetrahydrofolate + NAD+ in the cytosol. 5,10-methylenetetrahydrofolate reductase (NADH) (No1), encoded by metF.
- Uridine 5''-diphospho-{beta}-4-deoxy-4-formamido-L-arabinose + Undecaprenyl phosphate + 4.4803e-08 prot_P77757 -> Undecaprenyl phosphate-4-amino-4-formyl-L-arabinose + UDP in the cytosol. Undecaprenyl phosphate-L-Ara4FN transferase (No1), encoded by arnC.
- Undecaprenyl phosphate-4-amino-4-formyl-L-arabinose + H2O + 2.3148e-08 prot_P76472 -> Undecaprenyl phosphate-4-amino-4-deoxy-L-arabinose + Formate in the cytosol. Undecaprenyl phosphate-L-Ara4FN formylase (No1), encoded by arnD.
- 10-Formyltetrahydrofolate + H+ + 7.6805e-06 prot_P24186 -> H2O + 5,10-Methenyltetrahydrofolate in the cytosol. Methenyltetrahydrofolate cyclohydrolase (reversible) (No1), encoded by folD.
- H2O + 5,10-Methenyltetrahydrofolate + 4.3403e-07 prot_P0A825 -> H+ + 5-Formyltetrahydrofolate in the cytosol. Tetrahydrofolate aminomethyltransferase (No1), encoded by glyA.
- H+ + 5-Formyltetrahydrofolate + 0.00027778 prot_P0AC28 -> H2O + 5,10-Methenyltetrahydrofolate in the cytosol. Aminomethyltransferase (No1), encoded by fau.
- 5,10-Methenyltetrahydrofolate + NADPH + 7.6805e-06 prot_P24186 -> NADP + 5,10-Methylenetetrahydrofolate in the cytosol. Methylenetetrahydrofolate dehydrogenase (NADP) (reversible) (No1), encoded by folD.
- NAD+ + 5-amino-1-(5-phospho-D-ribosyl)imidazole + H2O + 6.3131e-06 prot_P30136 -> 3 H+ + 4-Amino-2-methyl-5-phosphomethylpyrimidine + NADH + 2 Formate in the cytosol. 4-amino-2-methyl-5-phosphomethylpyrimidine synthetase (No1), encoded by thiC.
- 4-Amino-2-methyl-5-phosphomethylpyrimidine + ATP + 0.00064599 prot_P76422 -> ADP + 2-Methyl-4-amino-5-hydroxymethylpyrimidine diphosphate in the cytosol. Phosphomethylpyrimidine kinase (No1), encoded by thiD.
- H2O + 2-Methyl-4-amino-5-hydroxymethylpyrimidine diphosphate -> pmet_2MAHMP in the cytosol. 2-Methyl-4-amino-5-hydroxymethylpyrimidine diphosphatase (arm), encoded by cof or nudJ.
- 1.8618e-07 prot_P46891 + pmet_2MAHMP -> H+ + 4-Amino-2-methyl-5-phosphomethylpyrimidine + Phosphate in the cytosol. 2-Methyl-4-amino-5-hydroxymethylpyrimidine diphosphatase (No1), encoded by cof.
- 1.8618e-07 prot_P0AEI6 + pmet_2MAHMP -> H+ + 4-Amino-2-methyl-5-phosphomethylpyrimidine + Phosphate in the cytosol. 2-Methyl-4-amino-5-hydroxymethylpyrimidine diphosphatase (No2), encoded by nudJ.
- pmet_DHFR + 1.1201e-05 prot_P0ABQ4 -> 5,6,7,8-Tetrahydrofolate + NADP in the cytosol. Dihydrofolate reductase (No2), encoded by folA.
- 4.4803e-08 prot_P0ABP8 + pmet_DURIPP_REV -> Deoxyuridine + Phosphate in the cytosol. Deoxyuridine phosphorylase (reversible) (No2), encoded by deoD.
- pmet_DURIPP + 2.648e-06 prot_P0ABP8 -> 2-Deoxy-D-ribose 1-phosphate + Uracil in the cytosol. Deoxyuridine phosphorylase (No2), encoded by deoD.
- 0.00049603 prot_P76491 + pmet_NTD3 -> Phosphate + Deoxycytidine in the cytosol. 5'-nucleotidase (dCMP) (No2), encoded by yfbR.
- 3.6695e-07 prot_P76514 + pmet_NTD3 -> Phosphate + Deoxycytidine in the cytosol. 5'-nucleotidase (dCMP) (No3), encoded by yfdR.
- 0.0046296 prot_P0AEY3 + pmet_NTPP3 -> H+ + Diphosphate + DCMP in the cytosol. Nucleoside triphosphate pyrophosphorylase (dctp) (No2), encoded by mazG.
- pmet_NTPP3 + 1.5964e-05 prot_P77788 -> H+ + Diphosphate + DCMP in the cytosol. Nucleoside triphosphate pyrophosphorylase (dctp) (No3), encoded by nudG.
- 1.0522e-06 prot_P0A763 + pmet_NDPK7 -> ADP + DCTP in the cytosol. Nucleoside-diphosphate kinase (ATP:dCDP) (No2), encoded by ndk.
- pmet_RNDR3b + 2.1533e-05 prot_P37146 + 2.1533e-05 prot_P39452 + 2.1533e-05 prot_P0AC62 -> H2O + DCDP + Glutaredoxin (oxidized) in the cytosol. Ribonucleoside-diphosphate reductase (CDP) (glutaredoxin) (No2), encoded by nrdE and nrdF and grxC.
- pmet_RNDR3b + 2.1533e-05 prot_P37146 + 2.1533e-05 prot_P39452 + 2.1533e-05 prot_P0AC59 -> H2O + DCDP + Glutaredoxin (oxidized) in the cytosol. Ribonucleoside-diphosphate reductase (CDP) (glutaredoxin) (No3), encoded by nrdE and nrdF and grxB.
- pmet_RNDR3b + 2.1533e-05 prot_P37146 + 2.1533e-05 prot_P39452 + 2.1533e-05 prot_P0AC69 -> H2O + DCDP + Glutaredoxin (oxidized) in the cytosol. Ribonucleoside-diphosphate reductase (CDP) (glutaredoxin) (No4), encoded by nrdE and nrdF and grxD.
- Glutaredoxin (reduced) + UDP -> pmet_RNDR4b in the cytosol. Ribonucleoside-diphosphate reductase (UDP) (glutaredoxin) (arm), encoded by (grxA and nrdE and nrdF) or (nrdE and nrdF and grxC) or (nrdE and nrdF and grxD) or (nrdE and nrdF and grxB).
- 2.1533e-05 prot_P37146 + 2.1533e-05 prot_P39452 + 2.1533e-05 prot_P68688 + pmet_RNDR4b -> DUDP + H2O + Glutaredoxin (oxidized) in the cytosol. Ribonucleoside-diphosphate reductase (UDP) (glutaredoxin) (No1), encoded by grxA and nrdE and nrdF.
- 2.1533e-05 prot_P37146 + 2.1533e-05 prot_P39452 + 2.1533e-05 prot_P0AC62 + pmet_RNDR4b -> DUDP + H2O + Glutaredoxin (oxidized) in the cytosol. Ribonucleoside-diphosphate reductase (UDP) (glutaredoxin) (No2), encoded by nrdE and nrdF and grxC.
- 2.1533e-05 prot_P37146 + 2.1533e-05 prot_P39452 + 2.1533e-05 prot_P0AC69 + pmet_RNDR4b -> DUDP + H2O + Glutaredoxin (oxidized) in the cytosol. Ribonucleoside-diphosphate reductase (UDP) (glutaredoxin) (No3), encoded by nrdE and nrdF and grxD.
- 2.1533e-05 prot_P37146 + 2.1533e-05 prot_P39452 + 2.1533e-05 prot_P0AC59 + pmet_RNDR4b -> DUDP + H2O + Glutaredoxin (oxidized) in the cytosol. Ribonucleoside-diphosphate reductase (UDP) (glutaredoxin) (No4), encoded by nrdE and nrdF and grxB.
- Glutaredoxin (reduced) + 3'-Phosphoadenylyl sulfate -> pmet_PAPSR2 in the cytosol. Phosphoadenylyl-sulfate reductase (glutaredoxin) (arm), encoded by (grxC and cysH) or (grxA and cysH) or (grxB and cysH) or (grxD and cysH).
- 0.00082919 prot_P17854 + 0.00082919 prot_P0AC62 + pmet_PAPSR2 -> 2 H+ + Sulfite + Adenosine 3',5'-bisphosphate + Glutaredoxin (oxidized) in the cytosol. Phosphoadenylyl-sulfate reductase (glutaredoxin) (No1), encoded by grxC and cysH.
- 0.00082919 prot_P17854 + 0.00082919 prot_P68688 + pmet_PAPSR2 -> 2 H+ + Sulfite + Adenosine 3',5'-bisphosphate + Glutaredoxin (oxidized) in the cytosol. Phosphoadenylyl-sulfate reductase (glutaredoxin) (No2), encoded by grxA and cysH.
- 0.00082919 prot_P17854 + 0.00082919 prot_P0AC59 + pmet_PAPSR2 -> 2 H+ + Sulfite + Adenosine 3',5'-bisphosphate + Glutaredoxin (oxidized) in the cytosol. Phosphoadenylyl-sulfate reductase (glutaredoxin) (No3), encoded by grxB and cysH.
- 0.00082919 prot_P17854 + 0.00082919 prot_P0AC69 + pmet_PAPSR2 -> 2 H+ + Sulfite + Adenosine 3',5'-bisphosphate + Glutaredoxin (oxidized) in the cytosol. Phosphoadenylyl-sulfate reductase (glutaredoxin) (No4), encoded by grxD and cysH.
- ADP + Glutaredoxin (reduced) -> pmet_RNDR1b in the cytosol. Ribonucleoside-diphosphate reductase (ADP) (glutaredoxin) (arm), encoded by (nrdE and nrdF and grxB) or (nrdE and nrdF and grxC) or (grxA and nrdE and nrdF) or (nrdE and nrdF and grxD).
- 2.1533e-05 prot_P37146 + 2.1533e-05 prot_P39452 + 2.1533e-05 prot_P0AC59 + pmet_RNDR1b -> DADP + H2O + Glutaredoxin (oxidized) in the cytosol. Ribonucleoside-diphosphate reductase (ADP) (glutaredoxin) (No1), encoded by nrdE and nrdF and grxB.
- 2.1533e-05 prot_P37146 + 2.1533e-05 prot_P39452 + 2.1533e-05 prot_P0AC62 + pmet_RNDR1b -> DADP + H2O + Glutaredoxin (oxidized) in the cytosol. Ribonucleoside-diphosphate reductase (ADP) (glutaredoxin) (No2), encoded by nrdE and nrdF and grxC.
- 2.1533e-05 prot_P37146 + 2.1533e-05 prot_P39452 + 2.1533e-05 prot_P68688 + pmet_RNDR1b -> DADP + H2O + Glutaredoxin (oxidized) in the cytosol. Ribonucleoside-diphosphate reductase (ADP) (glutaredoxin) (No3), encoded by grxA and nrdE and nrdF.
- 2.1533e-05 prot_P37146 + 2.1533e-05 prot_P39452 + 2.1533e-05 prot_P0AC69 + pmet_RNDR1b -> DADP + H2O + Glutaredoxin (oxidized) in the cytosol. Ribonucleoside-diphosphate reductase (ADP) (glutaredoxin) (No4), encoded by nrdE and nrdF and grxD.
- Glutaredoxin (reduced) + GDP -> pmet_RNDR2b in the cytosol. Ribonucleoside-diphosphate reductase (GDP) (glutaredoxin) (arm), encoded by (grxA and nrdE and nrdF) or (nrdE and nrdF and grxB) or (nrdE and nrdF and grxD) or (nrdE and nrdF and grxC).
- 2.1533e-05 prot_P37146 + 2.1533e-05 prot_P39452 + 2.1533e-05 prot_P68688 + pmet_RNDR2b -> DGDP + H2O + Glutaredoxin (oxidized) in the cytosol. Ribonucleoside-diphosphate reductase (GDP) (glutaredoxin) (No1), encoded by grxA and nrdE and nrdF.
- 2.1533e-05 prot_P37146 + 2.1533e-05 prot_P39452 + 2.1533e-05 prot_P0AC59 + pmet_RNDR2b -> DGDP + H2O + Glutaredoxin (oxidized) in the cytosol. Ribonucleoside-diphosphate reductase (GDP) (glutaredoxin) (No2), encoded by nrdE and nrdF and grxB.
- 2.1533e-05 prot_P37146 + 2.1533e-05 prot_P39452 + 2.1533e-05 prot_P0AC69 + pmet_RNDR2b -> DGDP + H2O + Glutaredoxin (oxidized) in the cytosol. Ribonucleoside-diphosphate reductase (GDP) (glutaredoxin) (No3), encoded by nrdE and nrdF and grxD.
- 2.1533e-05 prot_P37146 + 2.1533e-05 prot_P39452 + 2.1533e-05 prot_P0AC62 + pmet_RNDR2b -> DGDP + H2O + Glutaredoxin (oxidized) in the cytosol. Ribonucleoside-diphosphate reductase (GDP) (glutaredoxin) (No4), encoded by nrdE and nrdF and grxC.
- pmet_ASPTA + 5.2411e-07 prot_P04693 -> L-Glutamate + Oxaloacetate in the cytosol. Aspartate transaminase (No2), encoded by tyrB.
- Ammonium + ATP + Xanthosine 5'-phosphate + 0.00011623 prot_P04079 -> 2 H+ + Diphosphate + GMP + AMP in the cytosol. GMP synthase (No1), encoded by guaA.
- pmet_HXPRT + 3.0525e-05 prot_P0A9M2 -> IMP + Diphosphate in the cytosol. Hypoxanthine phosphoribosyltransferase (Hypoxanthine) (No2), encoded by hpt.
- 1.06838e-05 prot_P05793 + pmet_DPR -> NADP + (R)-Pantoate in the cytosol. 2-dehydropantoate 2-reductase (No2), encoded by ilvC.
- (R)-2,3-Dihydroxy-3-methylbutanoate + NADP + 1.06838e-05 prot_P05793 -> H+ + (S)-2-Acetolactate + NADPH in the cytosol. Ketol-acid reductoisomerase (2,3-dihydroxy-3-methylbutanoate) (No1), encoded by ilvC.
- 7.8247e-06 prot_P08142 + 7.8247e-06 prot_P0ADF8 + pmet_ACLS -> (S)-2-Acetolactate + CO2 in the cytosol. Acetolactate synthase (No2), encoded by ilvN and ilvB.
- pmet_ACCOAL + 8.1699e-06 prot_P77495 -> ADP + Phosphate + Propanoyl-CoA in the cytosol. Acetate-CoA ligase (ADP-forming) (No2), encoded by prpE.
- 5-Amino-4-oxopentanoate + 0.0002924 prot_P23893 -> L-Glutamate 1-semialdehyde in the cytosol. Glutamate-1-semialdehyde aminotransferase (reversible) (No1), encoded by hemL.
- pmet_ALATA_L + 0.00022222 prot_P77434 -> L-Glutamate + Pyruvate in the cytosol. L-alanine transaminase (No2), encoded by alaC.
- 2.3148e-07 prot_P04693 + pmet_LEUTAi -> 2-Oxoglutarate + L-Leucine in the cytosol. Leucine transaminase (irreversible) (No2), encoded by tyrB.
- NAD+ + H2O + Succinic semialdehyde + 4.0258e-06 prot_P76149 -> 2 H+ + Succinate + NADH in the cytosol. Succinate-semialdehyde dehydrogenase (NAD) (No1), encoded by sad.
- NADP + H2O + Succinic semialdehyde -> pmet_SSALy in the cytosol. Succinate-semialdehyde dehydrogenase (NADP) (arm), encoded by sad or gabD.
- 1.2291e-05 prot_P76149 + pmet_SSALy -> 2 H+ + Succinate + NADPH in the cytosol. Succinate-semialdehyde dehydrogenase (NADP) (No1), encoded by sad.
- pmet_SSALy + 5.9102e-05 prot_P25526 -> 2 H+ + Succinate + NADPH in the cytosol. Succinate-semialdehyde dehydrogenase (NADP) (No2), encoded by gabD.
- H+ + NADH + Succinic semialdehyde + 3.8052e-07 prot_P0A9V8 -> Gamma-hydroxybutyrate + NAD+ in the cytosol. Gamma-hydroxybutyrate dehydrogenase (NADH) (No1), encoded by yihU.
- Gamma-hydroxybutyrate + NAD+ + 9.6451e-07 prot_P0A9V8 -> H+ + NADH + Succinic semialdehyde in the cytosol. Gamma-hydroxybutyrate dehydrogenase (NADH) (reversible) (No1), encoded by yihU.
- pmet_ABTA + 5.8603e-06 prot_P50457 -> L-Glutamate + Succinic semialdehyde in the cytosol. 4-aminobutyrate transaminase (No2), encoded by puuE.
- NADP + (R)-2,3-Dihydroxy-3-methylpentanoate + 1.06838e-05 prot_P05793 -> H+ + (S)-2-Aceto-2-hydroxybutanoate + NADPH in the cytosol. Ketol-acid reductoisomerase (2-Acetolactate) (reversible) (No1), encoded by ilvC.
- pmet_ACHBS + 3.9124e-06 prot_P00893 + 3.9124e-06 prot_P00894 -> (S)-2-Aceto-2-hydroxybutanoate + CO2 in the cytosol. 2-aceto-2-hydroxybutanoate synthase (No2), encoded by ilvI and ilvH.
- pmet_MALS + 5.775e-06 prot_P37330 -> H+ + L-Malate + Coenzyme A in the cytosol. Malate synthase (No2), encoded by glcB.
- 4.3403e-07 prot_P33221 + pmet_ACKr_REV -> Acetate + ATP in the cytosol. Acetate kinase (reversible) (No2), encoded by purT.
- 3.3527e-06 prot_P11868 + pmet_ACKr_REV -> Acetate + ATP in the cytosol. Acetate kinase (reversible) (No3), encoded by tdcD.
- pmet_ACKr + 4.3403e-07 prot_P33221 -> Acetyl phosphate + ADP in the cytosol. Acetate kinase (No2), encoded by purT.
- pmet_ACKr + 2.3148e-06 prot_P11868 -> Acetyl phosphate + ADP in the cytosol. Acetate kinase (No3), encoded by tdcD.
- Butanoyl-CoA + FAD + 2.4155e-05 prot_Q47146 -> FADH2 + Crotonoyl-CoA in the cytosol. Acyl-CoA dehydrogenase (butanoyl-CoA) (No1), encoded by fadE.
- H2O + Crotonoyl-CoA -> pmet_ECOAH1_REV in the cytosol. 3-hydroxyacyl-CoA dehydratase (3-hydroxybutanoyl-CoA) (reversible) (arm), encoded by fadJ or fadB.
- 3.51339e-08 prot_P77399 + pmet_ECOAH1_REV -> (S)-3-Hydroxybutanoyl-CoA in the cytosol. 3-hydroxyacyl-CoA dehydratase (3-hydroxybutanoyl-CoA) (reversible) (No1), encoded by fadJ.
- (S)-3-Hydroxybutanoyl-CoA + NAD+ -> pmet_HACD1_REV in the cytosol. 3-hydroxyacyl-CoA dehydrogenase (acetoacetyl-CoA) (reversible) (arm), encoded by fadB or fadJ.
- 0.069444 prot_P21177 + pmet_HACD1_REV -> H+ + Acetoacetyl-CoA + NADH in the cytosol. 3-hydroxyacyl-CoA dehydrogenase (acetoacetyl-CoA) (reversible) (No1), encoded by fadB.
- 3.51339e-08 prot_P77399 + pmet_HACD1_REV -> H+ + Acetoacetyl-CoA + NADH in the cytosol. 3-hydroxyacyl-CoA dehydrogenase (acetoacetyl-CoA) (reversible) (No2), encoded by fadJ.
- 1.462e-05 prot_P21177 + pmet_ECOAH1_REV -> (S)-3-Hydroxybutanoyl-CoA in the cytosol. 3-hydroxyacyl-CoA dehydratase (3-hydroxybutanoyl-CoA) (reversible) (No2), encoded by fadB.
- 3.2489e-05 prot_P21151 + pmet_ACACT2r_REV -> Acetyl-CoA + Butanoyl-CoA in the cytosol. Acetyl-CoA C-acyltransferase (butanoyl-CoA) (r) (reversible) (No2), encoded by fadA.
- 3.51339e-08 prot_P77399 + pmet_HACD2_REV -> H+ + 3-Oxohexanoyl-CoA + NADH in the cytosol. 3-hydroxyacyl-CoA dehydrogenase (3-oxohexanoyl-CoA) (reversible) (No2), encoded by fadJ.
- 4.4092e-06 prot_P21177 + pmet_ECOAH2_REV -> (S)-3-Hydroxyhexanoyl-CoA in the cytosol. 3-hydroxyacyl-CoA dehydratase (3-hydroxyhexanoyl-CoA) (reversible) (No2), encoded by fadB.
- 4.4092e-06 prot_P21177 + pmet_ECOAH2 -> Trans-Hex-2-enoyl-CoA + H2O in the cytosol. 3-hydroxyacyl-CoA dehydratase (3-hydroxyhexanoyl-CoA) (No2), encoded by fadB.
- 3.51339e-08 prot_P77399 + pmet_HACD2 -> NAD+ + (S)-3-Hydroxyhexanoyl-CoA in the cytosol. 3-hydroxyacyl-CoA dehydrogenase (3-oxohexanoyl-CoA) (No2), encoded by fadJ.
- 0.00019841 prot_P21151 + pmet_ACACT2r -> 3-Oxohexanoyl-CoA + Coenzyme A in the cytosol. Acetyl-CoA C-acyltransferase (butanoyl-CoA) (r) (No2), encoded by fadA.
- 1.8519e-05 prot_P21177 + pmet_ECOAH1 -> H2O + Crotonoyl-CoA in the cytosol. 3-hydroxyacyl-CoA dehydratase (3-hydroxybutanoyl-CoA) (No2), encoded by fadB.
- 3.51339e-08 prot_P77399 + pmet_HACD1 -> (S)-3-Hydroxybutanoyl-CoA + NAD+ in the cytosol. 3-hydroxyacyl-CoA dehydrogenase (acetoacetyl-CoA) (No2), encoded by fadJ.
- pmet_ACACCT + 9.5785e-07 prot_P37766 -> Acetate + Acetoacetyl-CoA in the cytosol. Acetyl-CoA:acetoacetyl-CoA transferase (No2), encoded by ydiF.
- pmet_ACALD + 1.7693e-05 prot_P0A9Q7 -> H+ + Acetyl-CoA + NADH in the cytosol. Acetaldehyde dehydrogenase (acetylating) (No2), encoded by adhE.
- 2-Deoxy-D-ribose 5-phosphate + 2.5515e-06 prot_P0A6K6 -> 2-Deoxy-D-ribose 1-phosphate in the cytosol. Phosphopentomutase 2 (deoxyribose) (reversible) (No1), encoded by deoB.
- 3.6695e-07 prot_P0A8Y1 + pmet_NTD5 -> Phosphate + Thymidine in the cytosol. 5'-nucleotidase (dTMP) (No2), encoded by yjjG.
- pmet_NTD5 + 0.00049603 prot_P76491 -> Phosphate + Thymidine in the cytosol. 5'-nucleotidase (dTMP) (No3), encoded by yfbR.
- pmet_NTD5 + 3.6695e-07 prot_P76514 -> Phosphate + Thymidine in the cytosol. 5'-nucleotidase (dTMP) (No4), encoded by yfdR.
- 6.4599e-06 prot_P52006 + pmet_NTPP7 -> H+ + DTMP + Diphosphate in the cytosol. Nucleoside triphosphate pyrophosphorylase (dttp) (No2), encoded by nudI.
- pmet_NTPP7 + 6.4599e-06 prot_P25536 -> H+ + DTMP + Diphosphate in the cytosol. Nucleoside triphosphate pyrophosphorylase (dttp) (No3), encoded by yhdE.
- ADP + DTTP -> pmet_NDPK4_REV in the cytosol. Nucleoside-diphosphate kinase (ATP:dTDP) (reversible) (arm), encoded by adk or ndk.
- 3.5476e-07 prot_P69441 + pmet_NDPK4_REV -> ATP + DTDP in the cytosol. Nucleoside-diphosphate kinase (ATP:dTDP) (reversible) (No1), encoded by adk.
- 1.0522e-06 prot_P0A763 + pmet_NDPK4_REV -> ATP + DTDP in the cytosol. Nucleoside-diphosphate kinase (ATP:dTDP) (reversible) (No2), encoded by ndk.
- pmet_TDPGDH + 5.6689e-05 prot_P37759 -> DTDP-4-dehydro-6-deoxy-D-glucose + H2O in the cytosol. DTDPglucose 4,6-dehydratase (No2), encoded by rfbB.
- pmet_G1PTT + 9.01e-06 prot_P61887 -> Diphosphate + DTDPglucose in the cytosol. Glucose-1-phosphate thymidylyltransferase (No2), encoded by rffH.
- 1.0522e-06 prot_P0A763 + pmet_NDPK4 -> ADP + DTTP in the cytosol. Nucleoside-diphosphate kinase (ATP:dTDP) (No2), encoded by ndk.
- Uridine + GTP + 9.2593e-07 prot_P0A8F4 -> H+ + UMP + GDP in the cytosol. Uridine kinase (GTP:Uridine) (No1), encoded by udk.